Biosynthesis of nucleotide sugars - Caenorhabditis remanei (nematode)
KEGG pathway crq01250
Organism: Caenorhabditis remanei (nematode) (Eukaryotes > Animals > other Ecdysozoa > Nematodes)
Derived from the reference map by orthology, which does not show that the pathway is active here.
Class: Pathway map

UDP-GlcNAc biosynthesis, eukaryotes, Fru-6P => UDP-GlcNAc (module M00892, complete in this genome)
1) D-Fructose 6-phosphate => D-Glucosamine 6-phosphate. L-Glutamine + D-Fructose 6-phosphate <=> L-Glutamate + D-Glucosamine 6-phosphate (R00768, EC 2.6.1.16). Catalysed by glutamine---fructose-6-phosphate transaminase (isomerizing): GCK72_005306.
2) D-Glucosamine 6-phosphate => N-Acetyl-D-glucosamine 6-phosphate. Acetyl-CoA + D-Glucosamine 6-phosphate <=> CoA + N-Acetyl-D-glucosamine 6-phosphate (R02058, EC 2.3.1.4). Catalysed by glucosamine-phosphate N-acetyltransferase: GCK72_017535.
3) N-Acetyl-D-glucosamine 6-phosphate <=> N-Acetyl-alpha-D-glucosamine 1-phosphate (R08193, EC 5.4.2.3). Catalysed by phosphoacetylglucosamine mutase: GCK72_016030.
4) N-Acetyl-alpha-D-glucosamine 1-phosphate => UDP-N-acetyl-alpha-D-glucosamine. UTP + N-Acetyl-alpha-D-glucosamine 1-phosphate <=> Diphosphate + UDP-N-acetyl-alpha-D-glucosamine (R00416, EC 2.7.7.23). Catalysed by UDP-N-acetylglucosamine/UDP-N-acetylgalactosamine diphosphorylase: GCK72_011131, GCK72_011144.

UDP-Glc biosynthesis, Glc => UDP-Glc (module M00549, complete in this genome)
1) alpha-D-Glucose => alpha-D-Glucose 6-phosphate. ATP + alpha-D-Glucose <=> ADP + alpha-D-Glucose 6-phosphate (R01786, EC 2.7.1.1). Catalysed by hexokinase: GCK72_001404.
2) alpha-D-Glucose 6-phosphate => D-Glucose 1-phosphate. D-Glucose 1-phosphate <=> alpha-D-Glucose 6-phosphate (R00959, EC 5.4.2.2). Catalysed by phosphoglucomutase: GCK72_005898; phosphoglucomutase / phosphopentomutase: GCK72_008785.
3) D-Glucose 1-phosphate => UDP-glucose. UTP + D-Glucose 1-phosphate <=> Diphosphate + UDP-glucose (R00289, EC 2.7.7.9). Catalysed by UTP--glucose-1-phosphate uridylyltransferase: GCK72_010361.

GDP-Man biosynthesis, Man => GDP-Man (module M01015, complete in this genome)
1) D-Mannose => D-Mannose 6-phosphate. ATP + D-Mannose <=> ADP + D-Mannose 6-phosphate (R01326, EC 2.7.1.1). Catalysed by hexokinase: GCK72_001404.
2) D-Mannose 6-phosphate <=> D-Mannose 1-phosphate (R01818, EC 5.4.2.8). Catalysed by phosphomannomutase: GCK72_013068.
3) D-Mannose 1-phosphate => GDP-mannose. GTP + D-Mannose 1-phosphate <=> Diphosphate + GDP-mannose (R00885, EC 2.7.7.13). Catalysed by mannose-1-phosphate guanylyltransferase: GCK72_002284, GCK72_014275.

GDP-L-Fuc biosynthesis, GDP-Man => GDP-L-Fuc (module M01016, complete in this genome)
1) GDP-mannose => GDP-4-dehydro-6-deoxy-D-mannose. GDP-mannose <=> GDP-4-dehydro-6-deoxy-D-mannose + H2O (R00888, EC 4.2.1.47). Catalysed by GDPmannose 4,6-dehydratase: GCK72_013368.
2) GDP-4-dehydro-6-deoxy-D-mannose => GDP-L-fucose. GDP-L-fucose + NADP+ <=> GDP-4-dehydro-6-deoxy-D-mannose + NADPH + H+ (R05692, EC 1.1.1.271). Catalysed by GDP-L-fucose synthase: GCK72_009924.

UDP-Xyl/L-Ara biosynthesis, UDP-Glc => UDP-Xyl => UDP-L-Ala (module M00997, partly present)
1) UDP-glucose => UDP-glucuronate. UDP-glucose + H2O + 2 NAD+ <=> UDP-glucuronate + 2 NADH + 2 H+ (R00286, EC 1.1.1.22). Catalysed by UDPglucose 6-dehydrogenase: GCK72_016462.
2) UDP-glucuronate => UDP-D-xylose. UDP-glucuronate <=> UDP-D-xylose + CO2 (R01384, EC 4.1.1.35). Catalysed by UDP-glucuronate decarboxylase: GCK72_015134.
3) UDP-D-xylose <=> UDP-L-arabinose. Reaction R01473. No gene is listed for this step.

Further reactions
- D-Fructose 6-phosphate <=> D-Mannose 6-phosphate. D-Mannose 6-phosphate <=> D-Fructose 6-phosphate (R00772, EC 5.3.1.8). Catalysed by mannose-6-phosphate isomerase: GCK72_009521, GCK72_017310.
- N-Acetyl-alpha-D-galactosamine 1-phosphate => UDP-N-acetyl-D-galactosamine. UTP + N-Acetyl-alpha-D-galactosamine 1-phosphate <=> Diphosphate + UDP-N-acetyl-D-galactosamine (R10183, EC 2.7.7.83). Catalysed by UDP-N-acetylglucosamine/UDP-N-acetylgalactosamine diphosphorylase: GCK72_011131, GCK72_011144.
- dTDP-4-oxo-6-deoxy-D-glucose <=> dTDP-4-dehydro-beta-L-rhamnose (R06514, EC 5.1.3.13). Catalysed by dTDP-4-dehydrorhamnose 3,5-epimerase: GCK72_024542.
- UDP-glucose => UDP-4-dehydro-6-deoxy-D-glucose. UDP-glucose <=> UDP-4-dehydro-6-deoxy-D-glucose + H2O (R00293, EC 4.2.1.76). Catalysed by UDP-glucose 4,6-dehydratase: GCK72_003905.
- myo-Inositol => D-Glucuronate. myo-Inositol + Oxygen <=> D-Glucuronate + H2O (R01184, EC 1.13.99.1). Catalysed by inositol oxygenase: GCK72_016126.
- N-Acetyl-D-glucosamine => N-Acetyl-D-glucosamine 6-phosphate. ATP + N-Acetyl-D-glucosamine <=> ADP + N-Acetyl-D-glucosamine 6-phosphate (R01201, EC 2.7.1.59). Catalysed by N-acetylglucosamine kinase: GCK72_004504.
- alpha-D-Galactose 1-phosphate => UDP-alpha-D-galactose. UDP-glucose + alpha-D-Galactose 1-phosphate <=> D-Glucose 1-phosphate + UDP-alpha-D-galactose (R00955, EC 2.7.7.12). Catalysed by UDPglucose--hexose-1-phosphate uridylyltransferase: GCK72_008825.
- UDP-glucose <=> UDP-alpha-D-galactose (R00291, EC 5.1.3.2). Catalysed by UDP-glucose 4-epimerase: GCK72_003428.
- alpha-D-Glucose 6-phosphate <=> D-Fructose 6-phosphate (R13199, EC 5.3.1.9). Catalysed by glucose-6-phosphate isomerase: GCK72_003607.
- D-Fructose => D-Fructose 6-phosphate. ATP + D-Fructose <=> ADP + D-Fructose 6-phosphate (R00760, EC 2.7.1.1). Catalysed by hexokinase: GCK72_001404.
- D-Glucosamine => D-Glucosamine 6-phosphate. ATP + D-Glucosamine <=> ADP + D-Glucosamine 6-phosphate (R01961, EC 2.7.1.1). Catalysed by hexokinase: GCK72_001404.
- N-Acetyl-D-galactosamine => N-Acetyl-alpha-D-galactosamine 1-phosphate. N-Acetyl-D-galactosamine + ATP <=> N-Acetyl-alpha-D-galactosamine 1-phosphate + ADP (R08967, EC 2.7.1.157). Catalysed by N-acetylgalactosamine kinase: GCK72_001143.

Modules complete in this genome
- UDP-Glc biosynthesis, Glc => UDP-Glc (M00549)
- UDP-GlcNAc biosynthesis, eukaryotes, Fru-6P => UDP-GlcNAc (M00892)
- GDP-L-Fuc biosynthesis, GDP-Man => GDP-L-Fuc (M01016)
- UDP-GlcNAc biosynthesis, GlcNAc => UDP-GlcNAc (M01003)
- GDP-Man biosynthesis, Man => GDP-Man (M01015)
- GDP-Man biosynthesis, Fru-6P => GDP-Man (M01000)
